Methionine Metabolism in Homo sapiens
Subsystem of enterocyte_BiGG (Anna-cell/mimeco), a genome-scale metabolic model of Homo sapiens. It holds 3 reactions and 5 genes.
The model file names no subsystems; reactions are grouped by the subsystem or pathway that their identifiers have in BiGG, VMH, KEGG or MetaCyc, so a group may be only a fragment of its pathway.

- L-homocysteine + L-serine => H2O + L-cystathionine in the cytosol. cystathionine beta-synthase (EC 4.2.1.22), encoded by CBS.
- H2O + L-cystathionine => Ammonium + L-cysteine + 2-Oxobutanoate in the cytosol. cystathionine g-lyase (EC 4.4.1.1), encoded by CTH or CTH.
- H2O + ATP(4-) + L-methionine => hydrogenphosphate + S-Adenosyl-L-methionine + Diphosphate in the cytosol. methionine adenosyltransferase (EC 2.5.1.6), encoded by MAT1A or (MAT2B and MAT2A) or (MAT2B and MAT2A).

Genes: CTH, CBS, MAT1A, MAT2B, MAT2A